Biosynthesis of cofactors - Pleurodeles waltl (Iberian ribbed newt)
KEGG pathway pwl01240
Organism: Pleurodeles waltl (Iberian ribbed newt) (Eukaryotes > Animals > Amphibians > Caudata)
Genes are placed on KEGG's reference pathway by orthology. The organism may not use every step.
Class: Pathway map

## Heme biosynthesis, animals and fungi, glycine => heme (module M00868, complete in this genome)
1) Glycine => 5-Aminolevulinate. Succinyl-CoA + Glycine <=> 5-Aminolevulinate + CoA + CO2 (R00830, EC 2.3.1.37). Catalysed by 5-aminolevulinate synthase: ALAS1 (138258829), ALAS2 (138260895).
2) 5-Aminolevulinate => Porphobilinogen. 2 5-Aminolevulinate <=> Porphobilinogen + 2 H2O (R00036, EC 4.2.1.24). Catalysed by porphobilinogen synthase: ALAD (138301183).
3) Porphobilinogen => Hydroxymethylbilane. 4 Porphobilinogen + H2O <=> Hydroxymethylbilane + 4 Ammonia (R00084, EC 2.5.1.61). Catalysed by hydroxymethylbilane synthase: HMBS (138285181).
4) Hydroxymethylbilane => Uroporphyrinogen III. Hydroxymethylbilane <=> Uroporphyrinogen III + H2O (R03165, EC 4.2.1.75). Catalysed by uroporphyrinogen-III synthase: UROS (138300389).
5) Uroporphyrinogen III => Coproporphyrinogen III. Uroporphyrinogen III <=> Coproporphyrinogen III + 4 CO2 (R03197, EC 4.1.1.37). Catalysed by uroporphyrinogen decarboxylase: UROD (138293555).
6) Coproporphyrinogen III => Protoporphyrinogen IX. Coproporphyrinogen III + Oxygen <=> Protoporphyrinogen IX + 2 CO2 + 2 H2O (R03220, EC 1.3.3.3). Catalysed by coproporphyrinogen III oxidase: CPOX (138250248).
7) Protoporphyrinogen IX => Protoporphyrin. Protoporphyrinogen IX + 3 Oxygen <=> Protoporphyrin + 3 Hydrogen peroxide (R03222, EC 1.3.3.4). Catalysed by protoporphyrinogen/coproporphyrinogen III oxidase: PPOX (138268548).
8) Protoporphyrin => Heme. Protoporphyrin + Fe2+ <=> Heme + 2 H+ (R00310, EC 4.98.1.1). Catalysed by protoporphyrin/coproporphyrin ferrochelatase: FECH (138282441).

## Ascorbate biosynthesis, animals, glucose-1P => ascorbate (module M00129, complete in this genome)
1) D-Glucose 1-phosphate => UDP-glucose. UTP + D-Glucose 1-phosphate <=> Diphosphate + UDP-glucose (R00289, EC 2.7.7.9). Catalysed by UTP--glucose-1-phosphate uridylyltransferase: 138259915, UGP2 (138295743).
2) UDP-glucose => UDP-glucuronate. UDP-glucose + H2O + 2 NAD+ <=> UDP-glucuronate + 2 NADH + 2 H+ (R00286, EC 1.1.1.22). Catalysed by UDPglucose 6-dehydrogenase: 138245650, UGDH (138247379).
3) UDP-glucuronate => beta-D-Glucuronoside. Reaction R01383. No gene is listed for this step.
4) beta-D-Glucuronoside => D-Glucuronate. H2O + beta-D-Glucuronoside <=> D-Glucuronate + Alcohol (R01478, EC 3.2.1.31). Catalysed by beta-glucuronidase: GUSB (138286521).
5) D-Glucuronate => L-Gulonate. L-Gulonate + NADP+ <=> D-Glucuronate + NADPH + H+ (R01481, EC 1.1.1.2). Catalysed by alcohol dehydrogenase (NADP+): 138265190, AKR1A1 (138293579).
6) L-Gulonate => L-Gulono-1,4-lactone. L-Gulono-1,4-lactone + H2O <=> L-Gulonate (R02933, EC 3.1.1.17). Catalysed by gluconolactonase: RGN (138250003).
7) L-Gulono-1,4-lactone => Ascorbate. L-Gulono-1,4-lactone + Oxygen <=> L-xylo-Hexulonolactone + Hydrogen peroxide (R03184, EC 1.1.3.8). Catalysed by L-gulonolactone oxidase: 138295433. Then: Ascorbate <=> L-xylo-Hexulonolactone (R00647). Non-enzymatic. Alternatively: L-Gulono-1,4-lactone + Oxygen <=> Ascorbate + Hydrogen peroxide (R10053, EC 1.1.3.8). Catalysed by L-gulonolactone oxidase: 138295433.

## Adenine ribonucleotide biosynthesis, IMP => ADP,ATP (module M00049, complete in this genome)
1) IMP => N6-(1,2-Dicarboxyethyl)-AMP. GTP + IMP + L-Aspartate <=> GDP + Orthophosphate + N6-(1,2-Dicarboxyethyl)-AMP (R01135, EC 6.3.4.4). Catalysed by adenylosuccinate synthase: 138259435, ADSS1 (138259519), ADSS2 (138295867).
2) N6-(1,2-Dicarboxyethyl)-AMP => AMP. N6-(1,2-Dicarboxyethyl)-AMP <=> Fumarate + AMP (R01083, EC 4.3.2.2). Catalysed by adenylosuccinate lyase: ADSL (138292582).
3) AMP => ADP. ATP + AMP <=> 2 ADP (R00127, EC 2.7.4.3). Catalysed by adenylate kinase: AK4 (138293337); adenylate kinase: AK6 (138285007); adenylate/nucleoside-diphosphate kinase: AK9 (138295901). Alternatively: Nucleoside triphosphate + AMP <=> NDP + ADP (R00333, EC 2.7.4.10). Catalysed by nucleoside-triphosphate--adenylate kinase: AK3 (138287670).
4) ADP => ATP. ATP + NDP <=> ADP + Nucleoside triphosphate (R00331, EC 2.7.4.6). Catalysed by adenylate/nucleoside-diphosphate kinase: AK9.

## Pyrimidine ribonucleotide biosynthesis, UMP => UDP/UTP,CDP/CTP (module M00052, complete in this genome)
1) UMP <=> UDP. ATP + UMP <=> ADP + UDP (R00158, EC 2.7.4.14). Catalysed by UMP-CMP kinase: CMPK1 (138293474).
2) UDP <=> UTP. ATP + UDP <=> ADP + UTP (R00156, EC 2.7.4.6). Catalysed by adenylate/nucleoside-diphosphate kinase: AK9.
3) UTP => CTP. ATP + UTP + Ammonia <=> ADP + Orthophosphate + CTP (R00571, EC 6.3.4.2). Catalysed by CTP synthase: CTPS2 (138250298), CTPS1 (138285218). Alternatively: ATP + UTP + L-Glutamine + H2O <=> ADP + Orthophosphate + CTP + L-Glutamate (R00573, EC 6.3.4.2). Catalysed by CTP synthase: CTPS2, CTPS1.
4) CTP <=> CDP. ATP + CDP <=> ADP + CTP (R00570, EC 2.7.4.6). Catalysed by adenylate/nucleoside-diphosphate kinase: AK9.

## C1-unit interconversion, eukaryotes (module M00141, complete in this genome)
1) Tetrahydrofolate => 5,10-Methylenetetrahydrofolate. 5,10-Methylenetetrahydrofolate + Glycine + H2O <=> Tetrahydrofolate + L-Serine (R00945, EC 2.1.2.1). Catalysed by glycine hydroxymethyltransferase: SHMT1 (138261294), SHMT2 (138292279).
2) 5,10-Methylenetetrahydrofolate <=> 5,10-Methenyltetrahydrofolate. 5,10-Methylenetetrahydrofolate + NADP+ <=> 5,10-Methenyltetrahydrofolate + NADPH (R01220, EC 1.5.1.5). Catalysed by methylenetetrahydrofolate dehydrogenase (NADP+) / methenyltetrahydrofolate cyclohydrolase / formyltetrahydrofolate synthetase: MTHFD1 (138259540). Alternatively: 5,10-Methylenetetrahydrofolate + NAD+ <=> 5,10-Methenyltetrahydrofolate + NADH (R01218, EC 1.5.1.15). Catalysed by methylenetetrahydrofolate dehydrogenase(NAD+) / 5,10-methenyltetrahydrofolate cyclohydrolase: MTHFD2 (138265918), MTHFD2L (138291076).
3) 5,10-Methenyltetrahydrofolate <=> 10-Formyltetrahydrofolate. 5,10-Methenyltetrahydrofolate + H2O <=> 10-Formyltetrahydrofolate + H+ (R01655, EC 3.5.4.9). Catalysed by methylenetetrahydrofolate dehydrogenase (NADP+) / methenyltetrahydrofolate cyclohydrolase / formyltetrahydrofolate synthetase: MTHFD1; methylenetetrahydrofolate dehydrogenase(NAD+) / 5,10-methenyltetrahydrofolate cyclohydrolase: MTHFD2, MTHFD2L.
4) 10-Formyltetrahydrofolate => Tetrahydrofolate. Tetrahydrofolate + Formate + ATP <=> ADP + Orthophosphate + 10-Formyltetrahydrofolate (R00943, EC 6.3.4.3). Catalysed by methylenetetrahydrofolate dehydrogenase (NADP+) / methenyltetrahydrofolate cyclohydrolase / formyltetrahydrofolate synthetase: MTHFD1; monofunctional C1-tetrahydrofolate synthase, mitochondrial: MTHFD1L (138295775).

## Coenzyme A biosynthesis, pantothenate => CoA (module M00120, complete in this genome)
1) Pantothenate => D-4'-Phosphopantothenate. ATP + Pantothenate <=> ADP + D-4'-Phosphopantothenate (R03018, EC 2.7.1.33). Catalysed by type II pantothenate kinase: PANK3 (138245615), PANK2 (138250189), PANK1 (138300461).
2) D-4'-Phosphopantothenate => (R)-4'-Phosphopantothenoyl-L-cysteine. ATP + D-4'-Phosphopantothenate + L-Cysteine <=> AMP + Diphosphate + (R)-4'-Phosphopantothenoyl-L-cysteine (R04230, EC 6.3.2.51). Catalysed by phosphopantothenate---cysteine ligase (ATP): PPCS (138300905).
3) (R)-4'-Phosphopantothenoyl-L-cysteine => Pantetheine 4'-phosphate. (R)-4'-Phosphopantothenoyl-L-cysteine <=> Pantetheine 4'-phosphate + CO2 (R03269, EC 4.1.1.36). Catalysed by phosphopantothenoylcysteine decarboxylase: PPCDC (138283924).
4) Pantetheine 4'-phosphate => Dephospho-CoA. ATP + Pantetheine 4'-phosphate <=> Diphosphate + Dephospho-CoA (R03035, EC 2.7.7.3). Catalysed by phosphopantetheine adenylyltransferase / dephospho-CoA kinase: COASY (138299455).
5) Dephospho-CoA => CoA. ATP + Dephospho-CoA <=> ADP + CoA (R00130, EC 2.7.1.24). Catalysed by phosphopantetheine adenylyltransferase / dephospho-CoA kinase: COASY.

## Molybdenum cofactor biosynthesis, GTP => molybdenum cofactor (module M00880, complete in this genome)
1) GTP => (8S)-3',8-Cyclo-7,8-dihydroguanosine 5'-triphosphate. GTP + S-Adenosyl-L-methionine + Reduced acceptor <=> (8S)-3',8-Cyclo-7,8-dihydroguanosine 5'-triphosphate + 5'-Deoxyadenosine + L-Methionine + Acceptor (R09394, EC 4.1.99.22). Catalysed by GTP 3',8-cyclase / cyclic pyranopterin monophosphate synthase: MOCS1 (138296855).
2) (8S)-3',8-Cyclo-7,8-dihydroguanosine 5'-triphosphate => Precursor Z. (8S)-3',8-Cyclo-7,8-dihydroguanosine 5'-triphosphate + H2O <=> Precursor Z + Diphosphate (R11372, EC 4.6.1.17). Catalysed by GTP 3',8-cyclase / cyclic pyranopterin monophosphate synthase: MOCS1.
3) Precursor Z => Molybdopterin. Precursor Z + 2 Thiocarboxy-[sulfur-carrier protein] <=> Molybdopterin + 2 Sulfur-carrier protein (R09395, EC 2.8.1.12). Catalysed by molybdopterin synthase catalytic subunit: 138283702.
4) Molybdopterin => Adenylated molybdopterin. ATP + Molybdopterin <=> Diphosphate + Adenylated molybdopterin (R09726, EC 2.7.7.75). Catalysed by gephyrin: GPHN (138260420).
5) Adenylated molybdopterin => Molybdoenzyme molybdenum cofactor. Adenylated molybdopterin + Molybdate <=> Molybdoenzyme molybdenum cofactor + AMP + H2O (R09735, EC 2.10.1.1). Catalysed by gephyrin: GPHN.

## Lipoic acid biosynthesis, animals and bacteria, octanoyl-ACP => dihydrolipoyl-H => dihydrolipoyl-E2 (module M00883, complete in this genome)
1) Octanoyl-[acp] => [Glycine cleavage system H]-N6-octanoyl-L-lysine. Octanoyl-[acp] + Glycine cleavage system H <=> [Glycine cleavage system H]-N6-octanoyl-L-lysine + Acyl-carrier protein (R12428, EC 2.3.1.181). Catalysed by lipoyl(octanoyl) transferase 2: LIPT2 (138249745).
2) [Glycine cleavage system H]-N6-octanoyl-L-lysine => Dihydrolipoylprotein. [Glycine cleavage system H]-N6-octanoyl-L-lysine + [Fe-S] cluster scaffold protein carrying a [4Fe-4S]2+ cluster + 2 S-Adenosyl-L-methionine + 2 Reduced [2Fe-2S] ferredoxin + 8 H+ <=> Dihydrolipoylprotein + [Fe-S] cluster scaffold protein + 2 Hydrogen sulfide + 4 Fe2+ + 2 L-Methionine + 2 5'-Deoxyadenosine + 2 Oxidized [2Fe-2S] ferredoxin (R12424, EC 2.8.1.8). Catalysed by lipoyl synthase: LIAS (138247391).
3) Dihydrolipoylprotein => Enzyme N6-(dihydrolipoyl)lysine. Dihydrolipoylprotein + Lipoyl-carrier protein E2 <=> Glycine cleavage system H + Enzyme N6-(dihydrolipoyl)lysine (R12432, EC 2.3.1.204). Catalysed by lipoyltransferase 1: LIPT1 (138250022).

## Glutathione biosynthesis, glutamate => glutathione (module M00118, complete in this genome)
1) L-Glutamate => gamma-L-Glutamyl-L-cysteine. ATP + L-Glutamate + L-Cysteine <=> ADP + Orthophosphate + gamma-L-Glutamyl-L-cysteine (R00894, EC 6.3.2.2). Catalysed by glutamate---cysteine ligase catalytic subunit: GCLC (138296559); glutamate---cysteine ligase regulatory subunit: GCLM (138292695).
2) gamma-L-Glutamyl-L-cysteine => Glutathione. ATP + gamma-L-Glutamyl-L-cysteine + Glycine <=> ADP + Orthophosphate + Glutathione (R00497, EC 6.3.2.3). Catalysed by glutathione synthase: 138274853.

## NAD biosynthesis, tryptophan => quinolinate => NAD (module M00912, partly present)
1) L-Tryptophan => L-Formylkynurenine. L-Tryptophan + Oxygen <=> L-Formylkynurenine (R00678, EC 1.13.11.11, 1.13.11.52). Catalysed by tryptophan 2,3-dioxygenase: TDO2 (138303746); indoleamine 2,3-dioxygenase: 138265923.
2) L-Formylkynurenine => L-Kynurenine. Reaction R01959. No gene is listed for this step.
3) L-Kynurenine => 3-Hydroxy-L-kynurenine. L-Kynurenine + Oxygen + NADPH + H+ <=> 3-Hydroxy-L-kynurenine + NADP+ + H2O (R01960, EC 1.14.13.9). Catalysed by kynurenine 3-monooxygenase: KMO (138295895).
4) 3-Hydroxy-L-kynurenine => 3-Hydroxyanthranilate. 3-Hydroxy-L-kynurenine + H2O <=> 3-Hydroxyanthranilate + L-Alanine (R02668, EC 3.7.1.3). Catalysed by kynureninase: KYNU (138285318).
5) 3-Hydroxyanthranilate => 2-Amino-3-carboxymuconate semialdehyde. 3-Hydroxyanthranilate + Oxygen <=> 2-Amino-3-carboxymuconate semialdehyde (R02665, EC 1.13.11.6). Catalysed by 3-hydroxyanthranilate 3,4-dioxygenase: HAAO (138297242).
6) 2-Amino-3-carboxymuconate semialdehyde => Quinolinate. Quinolinate + H2O <=> 2-Amino-3-carboxymuconate semialdehyde (R04293). Non-enzymatic.
7) Quinolinate => Nicotinate D-ribonucleotide. Nicotinate D-ribonucleotide + Diphosphate + CO2 <=> Quinolinate + 5-Phospho-alpha-D-ribose 1-diphosphate (R03348, EC 2.4.2.19). Catalysed by nicotinate-nucleotide pyrophosphorylase (carboxylating): QPRT (138304382).
8) Nicotinate D-ribonucleotide => Deamino-NAD+. ATP + Nicotinate D-ribonucleotide <=> Diphosphate + Deamino-NAD+ (R03005, EC 2.7.7.1, 2.7.7.18). Catalysed by nicotinamide mononucleotide adenylyltransferase: NMNAT2 (138293054), NMNAT1 (138301087).
9) Deamino-NAD+ => NAD+. ATP + Deamino-NAD+ + L-Glutamine + H2O <=> AMP + Diphosphate + NAD+ + L-Glutamate (R00257, EC 6.3.5.1). Catalysed by NAD+ synthase (glutamine-hydrolysing): NADSYN1 (138283802).

## De novo pyrimidine biosynthesis, glutamine (+ PRPP) => UMP (module M00051, partly present)
1) L-Glutamine => Carbamoyl phosphate. 2 ATP + L-Glutamine + HCO3- + H2O <=> 2 ADP + Orthophosphate + L-Glutamate + Carbamoyl phosphate (R00575, EC 6.3.5.5). Catalysed by carbamoyl-phosphate synthase / aspartate carbamoyltransferase / dihydroorotase: CAD (138295357).
2) Carbamoyl phosphate => N-Carbamoyl-L-aspartate. Carbamoyl phosphate + L-Aspartate <=> Orthophosphate + N-Carbamoyl-L-aspartate (R01397, EC 2.1.3.2). Catalysed by carbamoyl-phosphate synthase / aspartate carbamoyltransferase / dihydroorotase: CAD.
3) N-Carbamoyl-L-aspartate => (S)-Dihydroorotate. (S)-Dihydroorotate + H2O <=> N-Carbamoyl-L-aspartate (R01993, EC 3.5.2.3). Catalysed by carbamoyl-phosphate synthase / aspartate carbamoyltransferase / dihydroorotase: CAD.
4) (S)-Dihydroorotate => Orotate. (S)-Dihydroorotate + Quinone <=> Orotate + Hydroquinone (R01868, EC 1.3.5.2). Catalysed by dihydroorotate dehydrogenase: DHODH (138267623).
5) Orotate + 5-Phospho-alpha-D-ribose 1-diphosphate => Orotidine 5'-phosphate. Orotidine 5'-phosphate + Diphosphate <=> Orotate + 5-Phospho-alpha-D-ribose 1-diphosphate (R01870, EC 2.4.2.10). Catalysed by uridine monophosphate synthetase: UMPS (138285103).
6) Orotidine 5'-phosphate => UMP. Orotidine 5'-phosphate <=> UMP + CO2 (R00965, EC 4.1.1.23). Catalysed by uridine monophosphate synthetase: UMPS.

## Heme biosynthesis, bacteria, glutamyl-tRNA => coproporphyrin III => heme (module M00926, partly present)
1) L-Glutamyl-tRNA(Glu) => (S)-4-Amino-5-oxopentanoate. Reaction R04109. No gene is listed for this step.
2) (S)-4-Amino-5-oxopentanoate => 5-Aminolevulinate. Reaction R02272. No gene is listed for this step.
3) 5-Aminolevulinate => Porphobilinogen. Reaction R00036 (ALAD), as in step 2 of module M00868.
4) Porphobilinogen => Hydroxymethylbilane. Reaction R00084 (HMBS), as in step 3 of module M00868.
5) Hydroxymethylbilane => Uroporphyrinogen III. Reaction R03165 (UROS), as in step 4 of module M00868.
6) Uroporphyrinogen III => Coproporphyrinogen III. Reaction R03197 (UROD), as in step 5 of module M00868.
7) Coproporphyrinogen III => Coproporphyrin III. Coproporphyrinogen III + 3 Oxygen <=> Coproporphyrin III + 3 Hydrogen peroxide (R04178, EC 1.3.3.15). Catalysed by protoporphyrinogen/coproporphyrinogen III oxidase: PPOX.
8) Coproporphyrin III => Fe-coproporphyrin III. Fe-coproporphyrin III + 2 H+ <=> Coproporphyrin III + Fe2+ (R11329, EC 4.99.1.9). Catalysed by protoporphyrin/coproporphyrin ferrochelatase: FECH.
9) Fe-coproporphyrin III => Heme. Reaction R11522. No gene is listed for this step.

## Ubiquinone biosynthesis, eukaryotes, 4-hydroxybenzoate + polyprenyl-PP => ubiquinone (module M00128, partly present)
1) 4-Hydroxybenzoate + all-trans-Polyprenyl diphosphate => 4-Hydroxy-3-polyprenylbenzoate. Reaction R05000. No gene is listed for this step.
2) 4-Hydroxy-3-polyprenylbenzoate => 3,4-Dihydroxy-5-polyprenylbenzoate. 4-Hydroxy-3-polyprenylbenzoate + 2 Reduced [2Fe-2S] ferredoxin + Oxygen + 2 H+ <=> 3,4-Dihydroxy-5-polyprenylbenzoate + 2 Oxidized [2Fe-2S] ferredoxin + H2O (R08770, EC 1.14.15.45). Catalysed by 4-hydroxy-3-polyprenylbenzoate 5-hydroxylase / 2-methoxy-6-polyprenylphenol 4-hydroxylase: COQ6 (138260226).
3) 3,4-Dihydroxy-5-polyprenylbenzoate => 3-Methoxy-4-hydroxy-5-polyprenylbenzoate. 3,4-Dihydroxy-5-polyprenylbenzoate + S-Adenosyl-L-methionine <=> 3-Methoxy-4-hydroxy-5-polyprenylbenzoate + S-Adenosyl-L-homocysteine (R08771, EC 2.1.1.114). Catalysed by polyprenyldihydroxybenzoate methyltransferase / 3-demethylubiquinol 3-O-methyltransferase: COQ3 (138296429).
4) 3-Methoxy-4-hydroxy-5-polyprenylbenzoate => 2-Polyprenyl-6-methoxyphenol. 3-Methoxy-4-hydroxy-5-polyprenylbenzoate <=> 2-Polyprenyl-6-methoxyphenol + CO2 (R08772, EC 4.1.1.130). Catalysed by 4-hydroxy-3-methoxy-5-polyprenylbenzoate decarboxylase: COQ4 (138301202).
5) 2-Polyprenyl-6-methoxyphenol => 2-Methoxy-6-all-trans-polyprenyl-1,4-benzoquinol. 2-Polyprenyl-6-methoxyphenol + 2 Reduced [2Fe-2S] ferredoxin + Oxygen + 2 H+ <=> 2-Methoxy-6-all-trans-polyprenyl-1,4-benzoquinol + 2 Oxidized [2Fe-2S] ferredoxin + H2O (R13426, EC 1.14.15.46). Catalysed by 4-hydroxy-3-polyprenylbenzoate 5-hydroxylase / 2-methoxy-6-polyprenylphenol 4-hydroxylase: COQ6.
6) 2-Methoxy-6-all-trans-polyprenyl-1,4-benzoquinol => 5-Methoxy-2-methyl-3-(all-trans-polyprenyl)benzene-1,4-diol. Reaction R09737. No gene is listed for this step.
7) 5-Methoxy-2-methyl-3-(all-trans-polyprenyl)benzene-1,4-diol => 2-Polyprenyl-3-methyl-6-methoxy-1,4-benzoquinone. Reaction R13456. No gene is listed for this step.
8) 2-Polyprenyl-3-methyl-6-methoxy-1,4-benzoquinone => 2-Polyprenyl-3-methyl-5-hydroxy-6-methoxy-1,4-benzoquinone. 2-Polyprenyl-3-methyl-6-methoxy-1,4-benzoquinone + NADH + Oxygen <=> 2-Polyprenyl-3-methyl-5-hydroxy-6-methoxy-1,4-benzoquinone + NAD+ + H2O (R13408, EC 1.14.13.253). Catalysed by 3-demethoxyubiquinone 3-hydroxylase (NADH): COQ7 (138261363).
9) 2-Polyprenyl-3-methyl-5-hydroxy-6-methoxy-1,4-benzoquinone => Ubiquinone. 2-Polyprenyl-3-methyl-5-hydroxy-6-methoxy-1,4-benzoquinone + S-Adenosyl-L-methionine <=> Ubiquinone + S-Adenosyl-L-homocysteine (R08781, EC 2.1.1.64). Catalysed by polyprenyldihydroxybenzoate methyltransferase / 3-demethylubiquinol 3-O-methyltransferase: COQ3.

## NAD biosynthesis, aspartate => quinolinate => NAD (module M00115, partly present)
1) L-Aspartate => Iminoaspartate. L-Aspartate + NAD+ <=> Iminoaspartate + NADH + H+ (R07410, EC 1.4.1.21). Catalysed by aspartate dehydrogenase: ASPDH (138246409). Alternatively: L-Aspartate + NADP+ <=> Iminoaspartate + NADPH + H+ (R07407, EC 1.4.1.21). Catalysed by aspartate dehydrogenase: ASPDH.
2) Iminoaspartate => Quinolinate. Reaction R04292. No gene is listed for this step.
3) Quinolinate => Nicotinate D-ribonucleotide. Reaction R03348 (QPRT), as in step 7 of module M00912.
4) Nicotinate D-ribonucleotide => Deamino-NAD+. Reaction R03005 (NMNAT2, NMNAT1), as in step 8 of module M00912.
5) Deamino-NAD+ => NAD+. Reaction R00257 (NADSYN1), as in step 9 of module M00912.

## Lipoic acid biosynthesis, plants and bacteria, octanoyl-ACP => dihydrolipoyl-E2/H (module M00881, partly present)
1) Octanoyl-[acp] => [Lipoyl-carrier protein E2]-N6-octanoyl-L-lysine. Octanoyl-[acp] + Lipoyl-carrier protein E2 <=> [Lipoyl-carrier protein E2]-N6-octanoyl-L-lysine + Acyl-carrier protein (R12427, EC 2.3.1.181). Catalysed by lipoyltransferase 1: LIPT1.
2) [Lipoyl-carrier protein E2]-N6-octanoyl-L-lysine => Enzyme N6-(dihydrolipoyl)lysine. [Lipoyl-carrier protein E2]-N6-octanoyl-L-lysine + [Fe-S] cluster scaffold protein carrying a [4Fe-4S]2+ cluster + 2 S-Adenosyl-L-methionine + 2 Reduced [2Fe-2S] ferredoxin + 8 H+ <=> Enzyme N6-(dihydrolipoyl)lysine + [Fe-S] cluster scaffold protein + 2 Hydrogen sulfide + 4 Fe2+ + 2 L-Methionine + 2 5'-Deoxyadenosine + 2 Oxidized [2Fe-2S] ferredoxin (R12423, EC 2.8.1.8). Catalysed by lipoyl synthase: LIAS.
3) From the substrate of step 1: Octanoyl-[acp] => [Glycine cleavage system H]-N6-octanoyl-L-lysine. Reaction R12428 (LIPT2), as in step 1 of module M00883.
4) [Glycine cleavage system H]-N6-octanoyl-L-lysine => Dihydrolipoylprotein. Reaction R12424 (LIAS), as in step 2 of module M00883.

## Further reactions
L-Glutamate => L-Glutamyl-tRNA(Glu). tRNA(Glu) + L-Glutamate + ATP <=> L-Glutamyl-tRNA(Glu) + Diphosphate + AMP (R05578, EC 6.1.1.17). Catalysed by glutamyl-tRNA synthetase: EARS2 (138261049); bifunctional glutamyl/prolyl-tRNA synthetase: EPRS1 (138295520).
Malonyl-[acp] methyl ester => 3-Ketoglutaryl-[acp] methyl ester. Malonyl-[acp] methyl ester + Malonyl-[acyl-carrier protein] <=> 3-Ketoglutaryl-[acp] methyl ester + CO2 + Acyl-carrier protein (R10115, EC 2.3.1.179). Catalysed by 3-oxoacyl-[acyl-carrier-protein] synthase II: OXSM (138262193).
Glutaryl-[acp] methyl ester => 3-Ketopimeloyl-[acp] methyl ester. Glutaryl-[acp] methyl ester + Malonyl-[acyl-carrier protein] <=> 3-Ketopimeloyl-[acp] methyl ester + CO2 + Acyl-carrier protein (R10119, EC 2.3.1.179). Catalysed by 3-oxoacyl-[acyl-carrier-protein] synthase II: OXSM.
Riboflavin => FMN. ATP + Riboflavin <=> ADP + FMN (R00549, EC 2.7.1.26). Catalysed by riboflavin kinase: RFK (138288126).
FMN => FAD. ATP + FMN <=> Diphosphate + FAD (R00161, EC 2.7.7.2). Catalysed by FAD synthetase: FLAD1 (138268587).
Cob(II)yrinate a,c diamide => Adenosyl cobyrinate a,c diamide. 2 ATP + 2 Cob(II)yrinate a,c diamide + [Reduced NADPH---hemoprotein reductase] <=> 2 Triphosphate + 2 Adenosyl cobyrinate a,c diamide + [Oxidized NADPH---hemoprotein reductase] (R12184, EC 2.5.1.17). Catalysed by cob(I)alamin adenosyltransferase: MMAB (138266221).
D-Fructose 6-phosphate => D-Mannose 6-phosphate. D-Mannose 6-phosphate <=> D-Fructose 6-phosphate (R00772, EC 5.3.1.8). Catalysed by mannose-6-phosphate isomerase: MPI (138283919).
D-Mannose 6-phosphate <=> D-Mannose 1-phosphate (R01818, EC 5.4.2.8). Catalysed by phosphomannomutase: PMM2 (138261523), PMM1 (138292572).
D-Mannose 1-phosphate => GDP-mannose. GTP + D-Mannose 1-phosphate <=> Diphosphate + GDP-mannose (R00885, EC 2.7.7.13). Catalysed by mannose-1-phosphate guanylyltransferase: GMPPB (138259262), GMPPA (138286680).
Dihydropteroate => Dihydrofolate. ATP + Dihydropteroate + L-Glutamate <=> ADP + Orthophosphate + Dihydrofolate (R02237, EC 6.3.2.17). Catalysed by folylpolyglutamate synthase: FPGS (138299033).
2-Oxo-3-hydroxy-4-phosphobutanoate <=> O-Phospho-4-hydroxy-L-threonine. O-Phospho-4-hydroxy-L-threonine + 2-Oxoglutarate <=> 2-Oxo-3-hydroxy-4-phosphobutanoate + L-Glutamate (R05085, EC 2.6.1.52). Catalysed by phosphoserine aminotransferase: PSAT1 (138288534).
Pyridoxine phosphate => Pyridoxal phosphate. Pyridoxine phosphate + Oxygen <=> Hydrogen peroxide + Pyridoxal phosphate (R00278, EC 1.4.3.5). Catalysed by pyridoxamine 5'-phosphate oxidase: PNPO (138299334).
Thiamin monophosphate => Thiamine. Thiamin monophosphate + H2O <=> Thiamine + Orthophosphate (R02135, EC 3.1.3.1). Catalysed by alkaline phosphatase: 138265277, 138300552.
Thiamine => Thiamin diphosphate. ATP + Thiamine <=> AMP + Thiamin diphosphate (R00619, EC 2.7.6.2). Catalysed by thiamine pyrophosphokinase: TPK1 (138261927).
L-Valine <=> 3-Methyl-2-oxobutanoic acid. L-Valine + 2-Oxoglutarate <=> 3-Methyl-2-oxobutanoic acid + L-Glutamate (R01214, EC 2.6.1.42). Catalysed by branched-chain amino acid aminotransferase: 138246273, BCAT1 (138287771).
3-Aminopropanal => beta-Alanine. 3-Aminopropanal + NAD+ + H2O <=> beta-Alanine + NADH + H+ (R00904, EC 1.2.1.3). Catalysed by aldehyde dehydrogenase (NAD+): ALDH16A1 (138246321), ALDH2 (138266254), ALDH3A2 (138285873), ALDH1B1 (138296960).
7,8-Dihydroneopterin 3'-triphosphate => 7,8-Dihydroneopterin. 7,8-Dihydroneopterin 3'-triphosphate + 3 H2O <=> 7,8-Dihydroneopterin + 3 Orthophosphate (R04620, EC 3.1.3.1). Catalysed by alkaline phosphatase: 138265277, 138300552.
Phylloquinol => Vitamin K1 epoxide. Gla protein + Vitamin K1 epoxide + H2O <=> Gla protein precursor + Phylloquinol + CO2 + Oxygen (R05144, EC 4.1.1.90). Catalysed by vitamin K-dependent gamma-carboxylase: GGCX (138266044).
Vitamin K1 epoxide => Phylloquinone. Phylloquinone + Oxidized dithiothreitol + H2O <=> Vitamin K1 epoxide + Dithiothreitol (R03511, EC 1.17.4.4). Catalysed by vitamin-K-epoxide reductase (warfarin-sensitive): VKORC1L1 (138286522), VKORC1 (138304276).
Phylloquinone => Phylloquinol. Phylloquinone + NADH + H+ <=> Phylloquinol + NAD+ (R03816, EC 1.6.5.2). Catalysed by NAD(P)H dehydrogenase (quinone): 138267141, NQO1 (138267619).
Heme => Heme O. Heme + H2O + trans,trans-Farnesyl diphosphate <=> Heme O + Diphosphate (R07411, EC 2.5.1.141). Catalysed by heme o synthase: COX10 (138246103).
Heme O => Heme A. Heme O + H2O + 2 Acceptor <=> Heme A + 2 Reduced acceptor (R07412, EC 1.17.99.9). Catalysed by heme a synthase: COX15 (138300379).
GTP => 7,8-Dihydroneopterin 3'-triphosphate. GTP + H2O <=> 7,8-Dihydroneopterin 3'-triphosphate + Formate (R00424, EC 3.5.4.16). Catalysed by GTP cyclohydrolase IA: GCH1 (138260239), 138295622.
6-Pyruvoyltetrahydropterin => Tetrahydrobiopterin. Tetrahydrobiopterin + 2 NADP+ <=> 6-Pyruvoyltetrahydropterin + 2 NADPH + 2 H+ (R08208, EC 1.1.1.153). Catalysed by sepiapterin reductase: SPR (138250751).
Menaquinol => 2,3-Epoxymenaquinone. 2,3-Epoxymenaquinone + Gla protein + H2O <=> Menaquinol + Gla protein precursor + CO2 + Oxygen (R09991, EC 4.1.1.90). Catalysed by vitamin K-dependent gamma-carboxylase: GGCX.
2,3-Epoxymenaquinone => Menaquinone. 2,3-Epoxymenaquinone + Dithiothreitol <=> Menaquinone + Oxidized dithiothreitol + H2O (R09992, EC 1.17.4.4). Catalysed by vitamin-K-epoxide reductase (warfarin-sensitive): VKORC1L1, VKORC1.
Menaquinone => Menaquinol. Menaquinone + H+ + NADH <=> Menaquinol + NAD+ (R02964, EC 1.6.5.2). Catalysed by NAD(P)H dehydrogenase (quinone): 138267141, NQO1.
NAD+ => NADP+. ATP + NAD+ <=> ADP + NADP+ (R00104, EC 2.7.1.23). Catalysed by NAD+ kinase: NADK2 (138282946), NADK (138301013).
Tetrahydrofolate <=> THF-L-glutamate. ATP + Tetrahydrofolate + L-Glutamate <=> ADP + Orthophosphate + THF-L-glutamate (R00942, EC 6.3.2.17). Catalysed by folylpolyglutamate synthase: FPGS.
Enzyme N6-(dihydrolipoyl)lysine <=> Enzyme N6-(lipoyl)lysine. Enzyme N6-(dihydrolipoyl)lysine + NAD+ <=> Enzyme N6-(lipoyl)lysine + NADH + H+ (R07618, EC 1.8.1.4). Catalysed by dihydrolipoyl dehydrogenase: DLD (138288313).
beta-Carotene => Retinal. beta-Carotene + Oxygen <=> 2 Retinal (R00032, EC 1.13.11.63). Catalysed by beta-carotene 15,15'-dioxygenase: BCO1 (138267750).
Pyridoxal <=> Pyridoxal phosphate. Pyridoxal phosphate + H2O <=> Pyridoxal + Orthophosphate (R00173, EC 3.1.3.74). Catalysed by pyridoxal phosphatase: PDXP (138292667); pyridoxal phosphate phosphatase PHOSPHO2: PHOSPHO2 (138285410).
Pyridoxal <=> Pyridoxal phosphate. ATP + Pyridoxal <=> ADP + Pyridoxal phosphate (R00174, EC 2.7.1.35). Catalysed by pyridoxine kinase: PDXK (138248926).
L-Methionine => S-Adenosyl-L-methionine. Orthophosphate + Diphosphate + S-Adenosyl-L-methionine <=> ATP + L-Methionine + H2O (R00177, EC 2.5.1.6). Catalysed by S-adenosylmethionine synthetase: MAT2B (138245625), MAT2A (138266045), 138300926.
Nicotinate => Nicotinate D-ribonucleotide. Nicotinate D-ribonucleotide + Diphosphate + ADP + Orthophosphate <=> Nicotinate + 5-Phospho-alpha-D-ribose 1-diphosphate + ATP + H2O + H+ (R01724, EC 6.3.4.21). Catalysed by nicotinate phosphoribosyltransferase: NAPRT (138282887).
Cob(I)alamin => Cobamide coenzyme. ATP + Cob(I)alamin <=> Triphosphate + Cobamide coenzyme (R01492, EC 2.5.1.17). Catalysed by cob(I)alamin adenosyltransferase: MMAB.
Pyridoxine <=> Pyridoxine phosphate. ATP + Pyridoxine <=> ADP + Pyridoxine phosphate (R01909, EC 2.7.1.35). Catalysed by pyridoxine kinase: PDXK.
Pyridoxine <=> Pyridoxine phosphate. Pyridoxine + Orthophosphate <=> Pyridoxine phosphate + H2O (R01911, EC 3.1.3.74). Catalysed by pyridoxal phosphatase: PDXP; pyridoxal phosphate phosphatase PHOSPHO2: PHOSPHO2.
Retinol <=> Retinal. Retinol + NAD+ <=> Retinal + NADH + H+ (R02124, EC 1.1.1.105). Catalysed by all-trans-retinol dehydrogenase (NAD+): SDR16C5 (138282522).
L-Cysteine => [Enzyme]-S-sulfanylcysteine. [Enzyme]-cysteine + L-Cysteine <=> [Enzyme]-S-sulfanylcysteine + L-Alanine (R07460, EC 2.8.1.7). Catalysed by cysteine desulfurase: NFS1 (138304109).
Retinol <=> Retinal. Retinol + NADP+ <=> Retinal + NADPH + H+ (R08379, EC 1.1.1.300). Catalysed by short-chain dehydrogenase/reductase 3: DHRS3 (138300892); retinol dehydrogenase 12: 138260412; retinol dehydrogenase 13: RDH13 (138296224).
THF-polyglutamate <=> THF-polyglutamate. ATP + THF-polyglutamate(n) + L-Glutamate <=> ADP + Orthophosphate + THF-polyglutamate(n+1) (R04241, EC 6.3.2.17). Catalysed by folylpolyglutamate synthase: FPGS.
THF-polyglutamate => Tetrahydrofolate. THF-polyglutamate + (n-1) H2O <=> Tetrahydrofolate + (n-1) L-Glutamate (R04242, EC 3.4.19.9). Catalysed by gamma-glutamyl hydrolase: 138265784, GGH (138282546).

## Modules complete in this genome
Ascorbate biosynthesis, animals, glucose-1P => ascorbate (M00129)
Adenine ribonucleotide biosynthesis, IMP => ADP,ATP (M00049)
Pyrimidine ribonucleotide biosynthesis, UMP => UDP/UTP,CDP/CTP (M00052)
C1-unit interconversion, eukaryotes (M00141)
Glutathione biosynthesis, glutamate => glutathione (M00118)
Coenzyme A biosynthesis, pantothenate => CoA (M00120)
Heme biosynthesis, animals and fungi, glycine => heme (M00868)
Tetrahydrobiopterin biosynthesis, GTP => BH4 (M00842)
Lipoic acid biosynthesis, eukaryotes, octanoyl-ACP => dihydrolipoyl-H (M00882)
Lipoic acid biosynthesis, animals and bacteria, octanoyl-ACP => dihydrolipoyl-H => dihydrolipoyl-E2 (M00883)
Molybdenum cofactor biosynthesis, GTP => molybdenum cofactor (M00880)
